Transport, extracellular in Clostridium glycolicum ATCC 14880 (part 2 of 2)
Subsystem of AGORA2 Clostridium glycolicum ATCC 14880, a genome-scale metabolic model of Clostridium glycolicum ATCC 14880, version 2.01. It holds 165 reactions and 213 genes.

80. Transport of Glycylleucine by the Apical Pept1 Amino Acid Transporters (GLYLEUPEPT1tc)
   Glycylleucine [extracellular space] + proton [extracellular space] → Glycylleucine [cytosol] + proton [cytosol]
   Genes: (g.207085.CDS.2128 or g.207085.CDS.3804 or g.207085.CDS.3869 or g.207085.CDS.1407 or g.207085.CDS.604 or g.207085.CDS.2276) or (g.207085.CDS.456 or g.207085.CDS.3062 or g.207085.CDS.3030 or g.207085.CDS.360) or (g.207085.CDS.3335 or g.207085.CDS.1917 or g.207085.CDS.2424 or g.207085.CDS.571 or g.207085.CDS.2761 or g.207085.CDS.3321 or g.207085.CDS.43) or g.207085.CDS.349 or (g.207085.CDS.1855 or g.207085.CDS.3312 or g.207085.CDS.678 or g.207085.CDS.3790 or g.207085.CDS.2161)

81. Glycyl-L-methionine transport via ABC system (GLYMETabc)
   ATP [cytosol] + Glycyl-L-methionine [extracellular space] + Water [cytosol] → ADP [cytosol] + Glycyl-L-methionine [cytosol] + proton [cytosol] + hydrogenphosphate [cytosol]
   Genes: (g.207085.CDS.1407 or g.207085.CDS.3869 or g.207085.CDS.604 or g.207085.CDS.2276 or g.207085.CDS.3804 or g.207085.CDS.2128) or (g.207085.CDS.360 or g.207085.CDS.3030 or g.207085.CDS.3062 or g.207085.CDS.456) or (g.207085.CDS.43 or g.207085.CDS.3321 or g.207085.CDS.1917 or g.207085.CDS.3335 or g.207085.CDS.2761 or g.207085.CDS.2424 or g.207085.CDS.571) or g.207085.CDS.349 or (g.207085.CDS.3312 or g.207085.CDS.1855 or g.207085.CDS.678 or g.207085.CDS.3790 or g.207085.CDS.2161)

82. Glycyl-L-phenylalanine transport via ABC system (GLYPHEabc)
   ATP [cytosol] + Glycylphenylalanine [extracellular space] + Water [cytosol] → ADP [cytosol] + Glycylphenylalanine [cytosol] + proton [cytosol] + hydrogenphosphate [cytosol]
   Genes: (g.207085.CDS.3869 or g.207085.CDS.1407 or g.207085.CDS.604 or g.207085.CDS.2276 or g.207085.CDS.3804 or g.207085.CDS.2128) or (g.207085.CDS.456 or g.207085.CDS.3062 or g.207085.CDS.3030 or g.207085.CDS.360) or (g.207085.CDS.2761 or g.207085.CDS.571 or g.207085.CDS.2424 or g.207085.CDS.3335 or g.207085.CDS.1917 or g.207085.CDS.43 or g.207085.CDS.3321) or g.207085.CDS.349 or (g.207085.CDS.1855 or g.207085.CDS.3312 or g.207085.CDS.678 or g.207085.CDS.3790 or g.207085.CDS.2161)

83. Glycyl-L-proline transport via ABC system (GLYPROabc)
   ATP [cytosol] + Glycylproline [extracellular space] + Water [cytosol] → ADP [cytosol] + Glycylproline [cytosol] + proton [cytosol] + hydrogenphosphate [cytosol]
   Genes: (g.207085.CDS.2128 or g.207085.CDS.3804 or g.207085.CDS.3869 or g.207085.CDS.1407 or g.207085.CDS.604 or g.207085.CDS.2276) or (g.207085.CDS.3030 or g.207085.CDS.3062 or g.207085.CDS.456 or g.207085.CDS.360) or (g.207085.CDS.43 or g.207085.CDS.3321 or g.207085.CDS.2761 or g.207085.CDS.571 or g.207085.CDS.2424 or g.207085.CDS.3335 or g.207085.CDS.1917) or g.207085.CDS.349 or (g.207085.CDS.678 or g.207085.CDS.3312 or g.207085.CDS.1855 or g.207085.CDS.2161 or g.207085.CDS.3790)

84. Glycyl-L-tyrosine transport via ABC system (GLYTYRabc)
   ATP [cytosol] + Glycyl-L-tyrosine [extracellular space] + Water [cytosol] → ADP [cytosol] + Glycyl-L-tyrosine [cytosol] + proton [cytosol] + hydrogenphosphate [cytosol]
   Genes: (g.207085.CDS.2128 or g.207085.CDS.1407 or g.207085.CDS.604 or g.207085.CDS.3869 or g.207085.CDS.2276 or g.207085.CDS.3804) or (g.207085.CDS.3062 or g.207085.CDS.456 or g.207085.CDS.3030 or g.207085.CDS.360) or (g.207085.CDS.3335 or g.207085.CDS.1917 or g.207085.CDS.2761 or g.207085.CDS.571 or g.207085.CDS.2424 or g.207085.CDS.43 or g.207085.CDS.3321) or g.207085.CDS.349 or (g.207085.CDS.2161 or g.207085.CDS.3790 or g.207085.CDS.678 or g.207085.CDS.1855 or g.207085.CDS.3312)

85. glycine reversible transport via sodium symport (GLYt4r)
   Glycine [extracellular space] + Sodium [extracellular space] ⇌ Glycine [cytosol] + Sodium [cytosol]
   Genes: g.207085.CDS.655

86. guanine transport in via proton symport (GUAt2)
   Guanine [extracellular space] + proton [extracellular space] → Guanine [cytosol] + proton [cytosol]

87. H2O Transport via Diffusion (H2Ot)
   Water [extracellular space] ⇌ Water [cytosol]

88. hydrogen transport (H2td)
   Hydrogen [cytosol] ⇌ Hydrogen [extracellular space]

89. Heme transport via ABC system (HEMEti), EC 3.6.3.41
   ATP [cytosol] + Water [cytosol] + Protoheme [extracellular space] → ADP [cytosol] + proton [cytosol] + Protoheme [cytosol] + hydrogenphosphate [cytosol]

90. hexanesulfonate transport via ABC system (HEXSabc)
   ATP [cytosol] + Water [cytosol] + hexanesulfonate [extracellular space] → ADP [cytosol] + proton [cytosol] + hexanesulfonate [cytosol] + hydrogenphosphate [cytosol]
   Genes: g.207085.CDS.3326 and unknown genes

91. Mercury (Hg+2) ABC transporter (HG2abc)
   ATP [cytosol] + Water [cytosol] + Hg2+ [cytosol] → ADP [cytosol] + proton [cytosol] + Hg2+ [extracellular space] + hydrogenphosphate [cytosol]
   Genes: g.207085.CDS.2699 or g.207085.CDS.103 or g.207085.CDS.1785 or g.207085.CDS.2999 or g.207085.CDS.562 or g.207085.CDS.3148

92. Hypoxanthine transport irreversible (HYXNti)
   Hypoxanthine [extracellular space] → Hypoxanthine [cytosol]
   Genes: g.207085.CDS.2003 or g.207085.CDS.3124 or g.207085.CDS.1091

93. L-isoleucine reversible transport via proton symport (ILEt2r)
   proton [extracellular space] + L-isoleucine [extracellular space] ⇌ proton [cytosol] + L-isoleucine [cytosol]
   Genes: g.207085.CDS.255 or g.207085.CDS.747 or g.207085.CDS.533 or g.207085.CDS.2912

94. Transport of L-Isoleucine  via Sodium Symport (ILEt4)
   L-isoleucine [extracellular space] + Sodium [extracellular space] → L-isoleucine [cytosol] + Sodium [cytosol]
   Genes: 1121315.3.1035_27.peg or 1121315.3.3580_27.peg or 1121315.3.3808_27.peg or 1121315.3.3817_27.peg

95. Inosine Transport in via Proton Symport, Reversible (INSt2)
   proton [extracellular space] + Inosine [extracellular space] ⇌ proton [cytosol] + Inosine [cytosol]
   Genes: g.207085.CDS.257 or g.207085.CDS.432

96. isethionate transport via ABC system (ISETACabc)
   ATP [cytosol] + Water [cytosol] + Isethionic acid [extracellular space] → ADP [cytosol] + proton [cytosol] + Isethionic acid [cytosol] + hydrogenphosphate [cytosol]
   Genes: unknown gene and g.207085.CDS.3326 and unknown gene

97. Isobutyrate transport via proton symport (ISOBUTt2r)
   proton [extracellular space] + Isobutyrate, 2-Methylpropanoate [extracellular space] ⇌ proton [cytosol] + Isobutyrate, 2-Methylpropanoate [cytosol]

98. Isocaproate transport via proton symport (ISOCAPRt2r)
   proton [extracellular space] + Isocaproate [extracellular space] ⇌ proton [cytosol] + Isocaproate [cytosol]

99. Isovalerate transport via proton symport (ISOVALt2r)
   proton [extracellular space] + Isovalerate, 3-Methylbutanoate [extracellular space] ⇌ proton [cytosol] + Isovalerate, 3-Methylbutanoate [cytosol]

100. L-cysteate transport via ABC system (LCYSTabc)
   L-cysteate(1-) [extracellular space] + ATP [cytosol] + Water [cytosol] → L-cysteate(1-) [cytosol] + ADP [cytosol] + proton [cytosol] + hydrogenphosphate [cytosol]
   Genes: unknown gene and g.207085.CDS.3326 and unknown gene

101. L-leucine reversible transport via proton symport (LEUt2r)
   proton [extracellular space] + L-leucine [extracellular space] ⇌ proton [cytosol] + L-leucine [cytosol]
   Genes: g.207085.CDS.533 or g.207085.CDS.2912 or g.207085.CDS.255 or g.207085.CDS.747

102. Transport of L-Leucine via Sodium Symport (LEUt4)
   L-leucine [extracellular space] + Sodium [extracellular space] → L-leucine [cytosol] + Sodium [cytosol]
   Genes: 1121315.3.1035_27.peg or 1121315.3.3580_27.peg or 1121315.3.3808_27.peg or 1121315.3.3817_27.peg

103. L-Lactate Reversible Transport via Proton Symport (L_LACt2r)
   proton [extracellular space] + L-lactate [extracellular space] ⇌ proton [cytosol] + L-lactate [cytosol]
   Genes: g.207085.CDS.1659

104. maltohexaose transport via ABC system (MALTHXabc)
   ATP [cytosol] + Water [cytosol] + Maltohexaose [extracellular space] → ADP [cytosol] + proton [cytosol] + Maltohexaose [cytosol] + hydrogenphosphate [cytosol]
   Genes: g.207085.CDS.2234

105. Maltotriose transport via ABC system (MALTTRabc), EC 3.6.3
   ATP [cytosol] + Water [cytosol] + maltotriose [extracellular space] → ADP [cytosol] + proton [cytosol] + maltotriose [cytosol] + hydrogenphosphate [cytosol]
   Genes: g.207085.CDS.2234 and unknown genes

106. maltose transport via ABC system (MALTabc), EC 3.6.3.19
   ATP [cytosol] + Water [cytosol] + Maltose [extracellular space] → ADP [cytosol] + proton [cytosol] + Maltose [cytosol] + hydrogenphosphate [cytosol]
   Genes: g.207085.CDS.2234 or ((g.207085.CDS.1976 or g.207085.CDS.735) and unknown gene and g.207085.CDS.315) or (g.207085.CDS.454 or g.207085.CDS.2234)

107. maltose transport via PEP:Pyr PTS (MALTpts)
   Maltose [extracellular space] + Phosphoenolpyruvate [cytosol] → Maltose 6-phosphate [cytosol] + Pyruvate [cytosol]
   Genes: unknown genes and g.207085.CDS.2256

108. D-mannose transport via PEP:Pyr PTS (MANpts)
   D-Mannose [extracellular space] + Phosphoenolpyruvate [cytosol] → D-Mannose 6-phosphate [cytosol] + Pyruvate [cytosol]
   Genes: g.207085.CDS.2270 or (g.207085.CDS.2064 and g.207085.CDS.2256 and g.207085.CDS.2123 and unknown gene and g.207085.CDS.2766)

109. L-methionyl-L-alanine transport via ABC system (METALAabc)
   ATP [cytosol] + Water [cytosol] + L-methionyl-L-alanine [extracellular space] → ADP [cytosol] + proton [cytosol] + L-methionyl-L-alanine [cytosol] + hydrogenphosphate [cytosol]
   Genes: (g.207085.CDS.2128 or g.207085.CDS.3804 or g.207085.CDS.2276 or g.207085.CDS.1407 or g.207085.CDS.3869 or g.207085.CDS.604) or (g.207085.CDS.360 or g.207085.CDS.3030 or g.207085.CDS.3062 or g.207085.CDS.456) or (g.207085.CDS.3321 or g.207085.CDS.43 or g.207085.CDS.2424 or g.207085.CDS.571 or g.207085.CDS.2761 or g.207085.CDS.3335 or g.207085.CDS.1917) or g.207085.CDS.349 or (g.207085.CDS.678 or g.207085.CDS.1855 or g.207085.CDS.3312 or g.207085.CDS.2161 or g.207085.CDS.3790)

110. D-methionine transport via ABC system (METDabc)
   ATP [cytosol] + Water [cytosol] + D-Methionine [extracellular space] → ADP [cytosol] + proton [cytosol] + D-Methionine [cytosol] + hydrogenphosphate [cytosol]
   Genes: unknown gene and (g.207085.CDS.62 or g.207085.CDS.2193) and g.207085.CDS.884

111. L-methionine S-oxide transport via ABC system (METSOX1abc)
   ATP [cytosol] + Water [cytosol] + L-Methionine Sulfoxide [extracellular space] → ADP [cytosol] + proton [cytosol] + L-Methionine Sulfoxide [cytosol] + hydrogenphosphate [cytosol]
   Genes: unknown gene and (g.207085.CDS.62 or g.207085.CDS.2193) and g.207085.CDS.884

112. L-methionine R-oxide transport via ABC system (METSOX2abc)
   ATP [cytosol] + Water [cytosol] + L-methionine-R-sulfoxide [extracellular space] → ADP [cytosol] + proton [cytosol] + L-methionine-R-sulfoxide [cytosol] + hydrogenphosphate [cytosol]
   Genes: (g.207085.CDS.2193 or g.207085.CDS.62) and g.207085.CDS.884 and unknown gene

113. L-methionine transport via ABC system (METabc)
   ATP [cytosol] + Water [cytosol] + L-methionine [extracellular space] → ADP [cytosol] + proton [cytosol] + L-methionine [cytosol] + hydrogenphosphate [cytosol]
   Genes: 1121315.3.3271_25.peg or 1121315.3.3387_28.peg or 1121315.3.3388_27.peg or 1121315.3.3389_26.peg or 1121315.3.3738_23.peg or 1121315.3.3739_24.peg or 1121315.3.3740_25.peg

114. L-methionine reversible transport via proton symport (METt2r)
   proton [extracellular space] + L-methionine [extracellular space] ⇌ proton [cytosol] + L-methionine [cytosol]
   Genes: 1121315.3.1005.peg or 1121315.3.3784.peg or 1121315.3.3851.peg

115. Menaquinone secretion (menaquinone 7) (MK7te)
   Menaquinone 7 [extracellular space] → Menaquinone 7 [cytosol]

116. mannitol transport via PEP:Pyr PTS (MNLpts)
   D-Mannitol [extracellular space] + Phosphoenolpyruvate [cytosol] → D-Mannitol 1-phosphate [cytosol] + Pyruvate [cytosol]
   Genes: g.207085.CDS.1595 and unknown gene and g.207085.CDS.1696 and g.207085.CDS.2256 and g.207085.CDS.1595

117. manganese transport in via proton symport (MNt2)
   proton [extracellular space] + Mn2+ [extracellular space] → proton [cytosol] + Mn2+ [cytosol]
   Genes: g.207085.CDS.2458

118. molybdate transport via ABC system (MOBDabc), EC 3.6.3.29
   ATP [cytosol] + Water [cytosol] + Molybdate [extracellular space] → ADP [cytosol] + proton [cytosol] + Molybdate [cytosol] + hydrogenphosphate [cytosol]
   Genes: g.207085.CDS.2886

119. MOPS transport via ABC system (MOPSabc)
   ATP [cytosol] + Water [cytosol] + 3-(n-Morpholino)Propanesulfonic Acid [extracellular space] → ADP [cytosol] + proton [cytosol] + 3-(n-Morpholino)Propanesulfonic Acid [cytosol] + hydrogenphosphate [cytosol]
   Genes: unknown genes and g.207085.CDS.3326

120. methanesulfonate transport via ABC system (periplasm) (MSO3abc)
   ATP [cytosol] + Water [cytosol] + methanesulfonate [extracellular space] → ADP [cytosol] + proton [cytosol] + methanesulfonate [cytosol] + hydrogenphosphate [cytosol]
   Genes: unknown genes and g.207085.CDS.3326

121. Nicotinic acid transport by proton symport reversible (NACt2r)
   proton [cytosol] + Nicotinate [cytosol] ⇌ proton [extracellular space] + Nicotinate [extracellular space]

122. Sodium Proton Antiporter (H:Na Is 1:1) (NAt3_1)
   proton [extracellular space] + Sodium [cytosol] ⇌ proton [cytosol] + Sodium [extracellular space]
   Genes: (g.207085.CDS.80 or g.207085.CDS.1221) or (g.207085.CDS.1257 or g.207085.CDS.1567) or ((g.207085.CDS.761 or g.207085.CDS.1413 or g.207085.CDS.2084 or g.207085.CDS.2277 or g.207085.CDS.382) and (g.207085.CDS.1567 or g.207085.CDS.1257))

123. Transport of Ammonium ion (NH4tb), EC 3.2.1.18
   Ammonium [extracellular space] ⇌ Ammonium [cytosol]

124. O2 Transport (Diffusion) (O2t)
   O2 [extracellular space] ⇌ O2 [cytosol]

125. Lead (Pb+2) ABC transporter (PBt)
   ATP [cytosol] + Water [cytosol] + Lead [cytosol] → ADP [cytosol] + proton [cytosol] + Lead [extracellular space] + hydrogenphosphate [cytosol]
   Genes: g.207085.CDS.2999 or g.207085.CDS.2699 or g.207085.CDS.103 or g.207085.CDS.1785 or g.207085.CDS.562 or g.207085.CDS.3148

126. p-cresol transport via proton symport (PCRESOLt2r)
   proton [extracellular space] + p-Cresol [extracellular space] ⇌ proton [cytosol] + p-Cresol [cytosol]

127. phosphate transport via ABC system (PIabc), EC 3.6.3.27
   ATP [cytosol] + Water [cytosol] + hydrogenphosphate [extracellular space] → ADP [cytosol] + proton [cytosol] + 2 hydrogenphosphate [cytosol]
   Genes: (g.207085.CDS.2067 or g.207085.CDS.3798 or g.207085.CDS.2501) and (g.207085.CDS.2074 or g.207085.CDS.3165 or g.207085.CDS.2286) and (g.207085.CDS.3048 or g.207085.CDS.2454 or g.207085.CDS.2278) and (g.207085.CDS.2629 or g.207085.CDS.3256 or g.207085.CDS.2350)

128. PIt7ir
   3 Sodium [extracellular space] + hydrogenphosphate [extracellular space] → 3 Sodium [cytosol] + hydrogenphosphate [cytosol]
   Genes: g.207085.CDS.1272 or g.207085.CDS.3850 or g.207085.CDS.1206

129. Pantothenate transport via ECF transporter (PNTOabc)
   ATP [cytosol] + Water [cytosol] + (R)-Pantothenate [extracellular space] → ADP [cytosol] + proton [cytosol] + hydrogenphosphate [cytosol] + (R)-Pantothenate [cytosol]
   Genes: 1121315.3.479.peg

130. Propionate transport via proton symport reversible (PPAt2r)
   proton [cytosol] + Propionate [cytosol] ⇌ proton [extracellular space] + Propionate [extracellular space]

131. L-proline transport via ABC system (PROabc)
   ATP [cytosol] + Water [cytosol] + L-proline [extracellular space] → ADP [cytosol] + proton [cytosol] + hydrogenphosphate [cytosol] + L-proline [cytosol]
   Genes: g.207085.CDS.898 or g.207085.CDS.140

132. Putrescine-ABC transport (PTRCabc), EC 3.6.3.31
   ATP [cytosol] + Water [cytosol] + Putrescine [extracellular space] → ADP [cytosol] + proton [cytosol] + hydrogenphosphate [cytosol] + Putrescine [cytosol]
   Genes: g.207085.CDS.3871 and unknown genes and g.207085.CDS.3053 and (g.207085.CDS.788 or g.207085.CDS.3163) and (g.207085.CDS.2127 or g.207085.CDS.3138)

133. Pyridoxamine transport via ECF transporter (PYDAMabc)
   ATP [cytosol] + Water [cytosol] + Pyridoxamine [extracellular space] → ADP [cytosol] + proton [cytosol] + hydrogenphosphate [cytosol] + Pyridoxamine [cytosol]

134. Pyridoxine transport via ECF transporter (PYDXNabc)
   ATP [cytosol] + Water [cytosol] + Pyridoxine [extracellular space] → ADP [cytosol] + proton [cytosol] + hydrogenphosphate [cytosol] + Pyridoxine [cytosol]
   Genes: 1121315.3.2229_18.peg or 1121315.3.2422_18.peg

135. Pyridoxal transport via ECF transporter (PYDXabc)
   ATP [cytosol] + Water [cytosol] + Pyridoxal [extracellular space] → ADP [cytosol] + proton [cytosol] + hydrogenphosphate [cytosol] + Pyridoxal [cytosol]

136. Ubiquinone-8 uptake via ABC transporter (Q8abc)
   ATP [cytosol] + Water [cytosol] + Ubiquinone-8 [extracellular space] → ADP [cytosol] + proton [cytosol] + hydrogenphosphate [cytosol] + Ubiquinone-8 [cytosol]

137. riboflavin transport in via proton symport reversible (RIBFLVt2r)
   proton [extracellular space] + Riboflavin [extracellular space] ⇌ proton [cytosol] + Riboflavin [cytosol]
   Genes: g.207085.CDS.3519

138. Riboflavin Transport (ATP Dependent) (RIBFLVt3)
   ATP [cytosol] + Water [cytosol] + Riboflavin [extracellular space] → ADP [cytosol] + proton [cytosol] + hydrogenphosphate [cytosol] + Riboflavin [cytosol]
   Genes: 1121315.3.502.peg

139. salicin transport via PEP:Pyr PTS (SALCpts)
   Phosphoenolpyruvate [cytosol] + Salicin [extracellular space] → Pyruvate [cytosol] + Salicin 6-phosphate [cytosol]
   Genes: g.207085.CDS.2256 and unknown gene and g.207085.CDS.2316 and g.207085.CDS.2316 and g.207085.CDS.2316

140. D sorbitol transport via PEPPyr PTS (SBTpts)
   Phosphoenolpyruvate [cytosol] + D-glucitol [extracellular space] → Pyruvate [cytosol] + D-Sorbitol 6-phosphate [cytosol]
   Genes: g.207085.CDS.2256 and g.207085.CDS.2941 and unknown gene and g.207085.CDS.3663 and g.207085.CDS.3090

141. Siroheme transport via ABC system (SHEMEabc)
   ATP [cytosol] + Water [cytosol] + Siroheme [extracellular space] → ADP [cytosol] + proton [cytosol] + hydrogenphosphate [cytosol] + Siroheme [cytosol]

142. sulfate transport in via proton symport (SO4t2)
   proton [extracellular space] + sulfate [extracellular space] ⇌ proton [cytosol] + sulfate [cytosol]
   Genes: g.207085.CDS.743

143. spermidine transport via ABC system (SPMDabc), EC 3.6.3.31
   ATP [cytosol] + Water [cytosol] + Spermidine [extracellular space] → ADP [cytosol] + proton [cytosol] + hydrogenphosphate [cytosol] + Spermidine [cytosol]
   Genes: (g.207085.CDS.788 or g.207085.CDS.3163) and (g.207085.CDS.3138 or g.207085.CDS.2127) and g.207085.CDS.3053 and unknown genes and g.207085.CDS.3871

144. succinate transport via proton symport (SUCCt2r)
   proton [extracellular space] + Succinate [extracellular space] ⇌ proton [cytosol] + Succinate [cytosol]

145. sucrose transport via PEP:Pyr PTS (SUCpts), EC 2.7.1.69
   Phosphoenolpyruvate [cytosol] + Sucrose [extracellular space] → Pyruvate [cytosol] + Sucrose 6-phosphate [cytosol]
   Genes: g.207085.CDS.2256 and unknown genes

146. sulfoacetate transport via ABC system (SULFACabc)
   ATP [cytosol] + Water [cytosol] + sulfoacetate [extracellular space] → ADP [cytosol] + proton [cytosol] + hydrogenphosphate [cytosol] + sulfoacetate [cytosol]
   Genes: unknown genes and g.207085.CDS.3326

147. taurine transport via ABC system (TAURabc), EC 3.6.3.36
   ATP [cytosol] + Water [cytosol] + Taurine [extracellular space] → ADP [cytosol] + proton [cytosol] + hydrogenphosphate [cytosol] + Taurine [cytosol]
   Genes: (g.207085.CDS.3326 and unknown genes or g.207085.CDS.1582

148. Thymidine Transport in via Proton Symport Reversible (THMDt2r)
   proton [extracellular space] + Thymidine [extracellular space] ⇌ proton [cytosol] + Thymidine [cytosol]
   Genes: g.207085.CDS.257 or g.207085.CDS.432

149. thiamine transport via ABC system (THMabc)
   ATP [cytosol] + Water [cytosol] + Thiamin [extracellular space] → ADP [cytosol] + proton [cytosol] + hydrogenphosphate [cytosol] + Thiamin [cytosol]
   Genes: 1121315.3.2048_24.peg or 1121315.3.2049_23.peg or 1121315.3.2050_25.peg or 1121315.3.2146_25.peg or 1121315.3.2147_24.peg

150. L-threonine reversible transport via proton symport (THRt2r)
   proton [extracellular space] + L-threonine [extracellular space] ⇌ proton [cytosol] + L-threonine [cytosol]

151. trehalose transport via PEP:Pyr PTS (TREpts), EC 2.7.1.69
   Phosphoenolpyruvate [cytosol] + Trehalose [extracellular space] → Pyruvate [cytosol] + alpha,alpha-Trehalose 6-phosphate [cytosol]
   Genes: g.207085.CDS.2256 and unknown genes

152. L-tryptophan reversible transport via proton symport (TRPt2r)
   proton [extracellular space] + L-tryptophan [extracellular space] ⇌ proton [cytosol] + L-tryptophan [cytosol]
   Genes: 1121315.3.769_18.peg

153. uracil transport in via proton symport (URAt2)
   proton [extracellular space] + uracil [extracellular space] → proton [cytosol] + uracil [cytosol]
   Genes: g.207085.CDS.2683

154. Uridine Transport in via Proton Symport Reversible (URIt2r)
   proton [extracellular space] + Uridine [extracellular space] ⇌ proton [cytosol] + Uridine [cytosol]
   Genes: g.207085.CDS.257 or g.207085.CDS.432

155. L-valine reversible transport via proton symport (VALt2r)
   proton [extracellular space] + L-valine [extracellular space] ⇌ proton [cytosol] + L-valine [cytosol]
   Genes: g.207085.CDS.533 or g.207085.CDS.2912 or g.207085.CDS.255 or g.207085.CDS.747

156. L-Valine Transport in via Sodium Symport (VALt4)
   Sodium [extracellular space] + L-valine [extracellular space] → Sodium [cytosol] + L-valine [cytosol]
   Genes: 1121315.3.1035_27.peg or 1121315.3.3580_27.peg or 1121315.3.3808_27.peg or 1121315.3.3817_27.peg

157. D-xylose transport via ABC system (XYLabc)
   ATP [cytosol] + Water [cytosol] + aldehydo-D-xylose [extracellular space] → ADP [cytosol] + proton [cytosol] + hydrogenphosphate [cytosol] + aldehydo-D-xylose [cytosol]

158. Major Facilitator (Mfs) Tcdb:2.A.18.6.3 (r1144)
   L-glutamate [extracellular space] + Sodium [extracellular space] → L-glutamate [cytosol] + Sodium [cytosol]
   Genes: (g.207085.CDS.1537 or g.207085.CDS.2865 or g.207085.CDS.88) or (g.207085.CDS.991 or g.207085.CDS.970) or (g.207085.CDS.3125 or g.207085.CDS.1801)

159. Major Facilitator(MFS) TCDB:2.A.1.14.6 (r2137)
   Chloride [extracellular space] ⇌ Chloride [cytosol]
   Genes: g.207085.CDS.3590

160. Copper transport via ABC system (Cuabc), EC 3.6.3.4
   ATP [cytosol] + Cu2+ [extracellular space] + Water [cytosol] → ADP [cytosol] + Cu2+ [cytosol] + proton [cytosol] + hydrogenphosphate [cytosol]
   Genes: g.207085.CDS.562 or g.207085.CDS.3148 or g.207085.CDS.2999 or g.207085.CDS.2699 or g.207085.CDS.103 or g.207085.CDS.1785

161. Copper export via ATPase (Cut1), EC 3.6.3, 3.6.3.4
   ATP [cytosol] + Cu2+ [cytosol] + Water [cytosol] → ADP [cytosol] + Cu2+ [extracellular space] + proton [cytosol] + hydrogenphosphate [cytosol]
   Genes: g.207085.CDS.562 or g.207085.CDS.3148 or g.207085.CDS.2699 or g.207085.CDS.103 or g.207085.CDS.1785 or g.207085.CDS.2999

162. magnesium transport via ABC system (MG2abc), EC 3.6.3.2
   ATP [cytosol] + Water [cytosol] + magnesium [extracellular space] → ADP [cytosol] + proton [cytosol] + magnesium [cytosol] + hydrogenphosphate [cytosol]

163. magnesium transport in/out via permease (no H+) (MGt5)
   magnesium [cytosol] ⇌ magnesium [extracellular space]
   Genes: g.207085.CDS.2212 or (g.207085.CDS.1637 or g.207085.CDS.1925)

164. D-ribose transport out via ABC system (RIBABCte)
   ATP [cytosol] + Water [cytosol] + D-ribose [cytosol] → ADP [cytosol] + proton [cytosol] + hydrogenphosphate [cytosol] + D-ribose [extracellular space]
   Genes: (g.207085.CDS.2249 or g.207085.CDS.2290 or g.207085.CDS.2232) and (g.207085.CDS.2391 or g.207085.CDS.1036) and g.207085.CDS.2329 and g.207085.CDS.2537

165. D-ribose transport via ABC system (RIBabc), EC 3.6.3.17
   ATP [cytosol] + Water [cytosol] + D-ribose [extracellular space] → ADP [cytosol] + proton [cytosol] + hydrogenphosphate [cytosol] + D-ribose [cytosol]
   Genes: (g.207085.CDS.2232 or g.207085.CDS.2290 or g.207085.CDS.2249) and g.207085.CDS.2537 and g.207085.CDS.2329 and (g.207085.CDS.1036 or g.207085.CDS.2391)